One subsystem of AGORA 1.03 Streptococcus gallolyticus subsp. gallolyticus ATCC 43143, a genome-scale metabolic model of Streptococcus gallolyticus subsp. gallolyticus ATCC 43143: 13 reactions and 20 genes.

- 2-Dehydro-3-deoxy-D-gluconate 6-phosphate ⇌ Glyceraldehyde 3-phosphate + pyruvate in the cytosol. 2-dehydro-3-deoxy-D-gluconate-6-phosphate, encoded by 981539.3.peg.2109.
- 2-deoxy-D-ribose 5-phosphate(2-) ⇌ acetaldehyde + Glyceraldehyde 3-phosphate in the cytosol. 2-Deoxy-D-ribose-5-phosphate acetaldehyde-lyase, encoded by g.3836.peg.692.
- Glyceraldehyde 3-phosphate + Sedoheptulose 7-phosphate ⇌ D-Erythrose 4-phosphate + D-Fructose 6-phosphate in the cytosol. Transaldolase (EC 2.2.1.2), encoded by 981539.3.peg.2106 or 981539.3.peg.426.
- Sedoheptulose 1,7-bisphosphate ⇌ Dihydroxyacetone phosphate + D-Erythrose 4-phosphate in the cytosol. Sedoheptulose 1,7-bisphosphate D-glyceraldehyde-3-phosphate-lyase (EC 4.1.2, 4.1.2.13), encoded by g.3836.peg.1329.
- D-Erythrose 4-phosphate + D-xylulose 5-phosphate(2-) ⇌ D-Fructose 6-phosphate + Glyceraldehyde 3-phosphate in the cytosol. Transketolase (EC 2.2.1.1), encoded by 981539.3.peg.2105 or 981539.3.peg.427.
- alpha-D-Ribose 5-phosphate + D-xylulose 5-phosphate(2-) ⇌ Glyceraldehyde 3-phosphate + Sedoheptulose 7-phosphate in the cytosol. Transketolase (EC 2.2.1.1), encoded by 981539.3.peg.2105 or 981539.3.peg.427.
- ATP + Sedoheptulose 7-phosphate → ADP + H+ + Sedoheptulose 1,7-bisphosphate in the cytosol. ATPSedoheptulose 7-phosphate 1-phosphotransferase (EC 2.7.1, 2.7.1.11), encoded by g.3836.peg.2027 or g.3836.peg.1653.
- alpha-D-Ribose 1-phosphate ⇌ alpha-D-Ribose 5-phosphate in the cytosol. Phosphopentomutase (EC 5.4.2, 5.4.2.2, 5.4.2.7), encoded by g.3836.peg.2122 or (g.3836.peg.343 or g.3836.peg.252).
- ATP + alpha-D-Ribose 5-phosphate ⇌ AMP + H+ + 5-Phospho-alpha-D-ribose 1-diphosphate in the cytosol. Phosphoribosylpyrophosphate Synthetase (EC 2.7.6.1), encoded by g.3836.peg.49 or g.3836.peg.1404.
- alpha-D-Ribose 5-phosphate ⇌ D-ribulose 5-phosphate(2-) in the cytosol. Ribose-5-Phosphate Isomerase (EC 5.3.1.6), encoded by 981539.3.peg.1971 or 981539.3.peg.921.
- D-ribulose 5-phosphate(2-) ⇌ D-xylulose 5-phosphate(2-) in the cytosol. Ribulose 5-Phosphate 3-Epimerase (EC 5.1.3.1), encoded by (g.3836.peg.1100 or g.3836.peg.1213) or g.3836.peg.2001.
- ATP + D-ribulose → ADP + H+ + D-ribulose 5-phosphate(2-) in the cytosol. D-Ribulokinase, encoded by g.3836.peg.277.
- 2-Deoxy-D-ribose 1-phosphate ⇌ 2-deoxy-D-ribose 5-phosphate(2-) in the cytosol. 2-Deoxy-D-Ribose 1-Phosphate 1, 5-Phosphomutase Ec:5.4.2.7, encoded by g.3836.peg.2122.

Genes: g.3836.peg.692, 981539.3.peg.2109, g.3836.peg.1329, g.3836.peg.2027, g.3836.peg.1653, g.3836.peg.2122, g.3836.peg.343, g.3836.peg.252, g.3836.peg.49, g.3836.peg.1404, g.3836.peg.277, g.3836.peg.1100, g.3836.peg.1213, g.3836.peg.2001, 981539.3.peg.1971, 981539.3.peg.921, 981539.3.peg.2106, 981539.3.peg.426, 981539.3.peg.2105, 981539.3.peg.427

Subsystem: Pentose phosphate pathway